Fatty acid synthesis in Escherichia coli KTE3
Subsystem of AGORA2 Escherichia coli KTE3, a genome-scale metabolic model of Escherichia coli KTE3, version 2.01. It holds 133 reactions and 15 genes.

- 10-methyl-trans-undec-2-enoyl-ACP + H+ + NADH => 10-methyl-undecanoyl-ACP + NAD+ in the cytosol. 10-methyl-trans-undec-2-enoyl-ACPNAD+ oxidoreductase (A-specific) (EC 1.3.1.9), encoded by WAU_RS14005.
- 10-methyl-undecanoyl-ACP + H+ + Malonyl-[acyl-carrier protein] => 12-methyl-3-oxo-tridecanoyl-ACP + acyl carrier protein + CO2 in the cytosol. 10-methyl-undecanoyl-ACPmalonyl-[acyl-carrier-protein] C-acyltransferase (decarboxylating) (EC 2.3.1.41), encoded by WAU_RS15445 and WAU_RS15465.
- 12-methyl-3-oxo-tridecanoyl-ACP + H+ + NADPH <=> 12-methyl-3-hydroxy-tridecanoyl-ACP + NADP+ in the cytosol. 12-methyl-3-oxo-tridecanoyl-ACPNADP+ oxidoreductase (EC 1.1.1.100), encoded by WAU_RS15455 or WAU_RS21940.
- acyl carrier protein + CO2 + H2O + Myristoyl-ACP (n-C14:0ACP) + 2 NADP+ => Dodecanoyl-ACP (n-C12:0ACP) + 3 H+ + Malonyl-[acyl-carrier protein] + 2 NADPH in the cytosol. Fatty-acyl-ACP synthase (n-C14:0ACP), reversed, no gene assigned.
- Dodecanoyl-ACP (n-C12:0ACP) + H+ + Malonyl-[acyl-carrier protein] => 3-Oxotetradecanoyl-[acyl-carrier protein] + acyl carrier protein + CO2 in the cytosol. 3-oxoacyl-[acyl-carrier-protein] synthase (n-C14:0) (EC 2.3.1.41), encoded by (WAU_RS15445 and WAU_RS15465) or WAU_RS09400.
- 3-Oxotetradecanoyl-[acyl-carrier protein] + H+ + NADPH <=> (R)-3-Hydroxytetradecanoyl-[acyl-carrier protein] + NADP+ in the cytosol. 3-oxoacyl-[acyl-carrier-protein] reductase (n-C14:0) (EC 1.1.1.100), encoded by WAU_RS21940 or WAU_RS15455.
- (R)-3-Hydroxytetradecanoyl-[acyl-carrier protein] => H2O + trans-Tetradec-2-enoyl-[acyl-carrier protein] in the cytosol. 3-hydroxyacyl-[acyl-carrier-protein] dehydratase (n-C14:0) (EC 4.2.1.59), no gene assigned.
- H+ + NADH + trans-Tetradec-2-enoyl-[acyl-carrier protein] => Myristoyl-ACP (n-C14:0ACP) + NAD+ in the cytosol. enoyl-[acyl-carrier-protein] reductase (NADH) (n-C14:0) (EC 1.3.1.9), encoded by WAU_RS14005.
- H+ + Malonyl-[acyl-carrier protein] + Myristoyl-ACP (n-C14:0ACP) => 3-Oxohexadecanoyl-[acyl-carrier protein] + acyl carrier protein + CO2 in the cytosol. 3-oxoacyl-[acyl-carrier-protein] synthase (n-C16:0) (EC 2.3.1.41), encoded by (WAU_RS15465 and WAU_RS15445) or WAU_RS09400.
- 3-Oxohexadecanoyl-[acyl-carrier protein] + H+ + NADPH <=> R-3-hydroxypalmitoyl-[acyl-carrier protein] + NADP+ in the cytosol. 3-oxoacyl-[acyl-carrier-protein] reductase (n-C16:0) (EC 1.1.1.100), encoded by WAU_RS21940 or WAU_RS15455.
- R-3-hydroxypalmitoyl-[acyl-carrier protein] => H2O + trans-Hexadec-2-enoyl-[acyl-carrier protein] in the cytosol. 3-hydroxyacyl-[acyl-carrier-protein] dehydratase (n-C16:0) (EC 4.2.1.59), no gene assigned.
- H+ + NADH + trans-Hexadec-2-enoyl-[acyl-carrier protein] => NAD+ + Palmitoyl-ACP (n-C16:0ACP) in the cytosol. enoyl-[acyl-carrier-protein] reductase (NADH) (n-C16:0) (EC 1.3.1.9), encoded by WAU_RS14005.
- H+ + Malonyl-[acyl-carrier protein] + Palmitoyl-ACP (n-C16:0ACP) => 3-Oxooctadecanoyl-[acyl-carrier protein] + acyl carrier protein + CO2 in the cytosol. 3-oxoacyl-[acyl-carrier-protein] synthase (n-C18:0) (EC 2.3.1.41), encoded by WAU_RS15465 and WAU_RS15445.
- 3-Oxooctadecanoyl-[acyl-carrier protein] + H+ + NADPH <=> (R)-3-Hydroxyoctadecanoyl-[acyl-carrier protein] + NADP+ in the cytosol. 3-oxoacyl-[acyl-carrier-protein] reductase (n-C18:0) (EC 1.1.1.100), encoded by WAU_RS21940 or WAU_RS15455.
- (R)-3-Hydroxyoctadecanoyl-[acyl-carrier protein] => H2O + trans-octadec-2-enoyl-[acyl-carrier protein] in the cytosol. 3-hydroxyacyl-[acyl-carrier-protein] dehydratase (n-C18:0) (EC 4.2.1.59), no gene assigned.
- H+ + NADH + trans-octadec-2-enoyl-[acyl-carrier protein] => NAD+ + Octadecanoyl-ACP (n-C18:0ACP) in the cytosol. enoyl-[acyl-carrier-protein] reductase (NADH) (n-C18:0) (EC 1.3.1.9), encoded by WAU_RS14005.
- H+ + Malonyl-[acyl-carrier protein] + Octanoyl-ACP (n-C8:0ACP) => 3-Oxodecanoyl-[acyl-carrier protein] + acyl carrier protein + CO2 in the cytosol. 3-oxoacyl-[acyl-carrier-protein] synthase (n-C10:0) (EC 2.3.1.41), encoded by (WAU_RS15465 and WAU_RS15445) or WAU_RS09400.
- 3-Oxodecanoyl-[acyl-carrier protein] + H+ + NADPH <=> (R)-3-Hydroxydecanoyl-[acyl-carrier protein] + NADP+ in the cytosol. 3-oxoacyl-[acyl-carrier-protein] reductase (n-C10:0) (EC 1.1.1.100), encoded by WAU_RS15455 or WAU_RS21940.
- (R)-3-Hydroxydecanoyl-[acyl-carrier protein] => H2O + trans-Dec-2-enoyl-[acyl-carrier protein] in the cytosol. 3-hydroxyacyl-[acyl-carrier-protein] dehydratase (n-C10:0) (EC 4.2.1.59), no gene assigned.
- H+ + NADH + trans-Dec-2-enoyl-[acyl-carrier protein] => Decanoyl-ACP (n-C10:0ACP) + NAD+ in the cytosol. enoyl-[acyl-carrier-protein] reductase (NADH) (n-C10:0) (EC 1.3.1.9), encoded by WAU_RS14005.
- Decanoyl-ACP (n-C10:0ACP) + H+ + Malonyl-[acyl-carrier protein] => 3-Oxododecanoyl-[acyl-carrier protein] + acyl carrier protein + CO2 in the cytosol. 3-oxoacyl-[acyl-carrier-protein] synthase (n-C12:0) (EC 2.3.1.41), encoded by (WAU_RS15445 and WAU_RS15465) or WAU_RS09400.
- 3-Oxododecanoyl-[acyl-carrier protein] + H+ + NADPH <=> (R)-3-Hydroxydodecanoyl-[acyl-carrier protein] + NADP+ in the cytosol. 3-oxoacyl-[acyl-carrier-protein] reductase (n-C12:0) (EC 1.1.1.100), encoded by WAU_RS21940 or WAU_RS15455.
- (R)-3-Hydroxydodecanoyl-[acyl-carrier protein] => H2O + trans-Dodec-2-enoyl-[acyl-carrier protein] in the cytosol. 3-hydroxyacyl-[acyl-carrier-protein] dehydratase (n-C12:0) (EC 4.2.1.59), no gene assigned.
- H+ + NADH + trans-Dodec-2-enoyl-[acyl-carrier protein] => Dodecanoyl-ACP (n-C12:0ACP) + NAD+ in the cytosol. enoyl-[acyl-carrier-protein] reductase (NADH) (n-C12:0) (EC 1.3.1.9), encoded by WAU_RS14005.
- 10-methyl-dodecanoyl-ACP + H+ + Malonyl-[acyl-carrier protein] => 12-methyl-3-oxo-tetra-decanoyl-ACP + acyl carrier protein + CO2 in the cytosol. 10-methyl-dodecanoyl-ACPmalonyl-[acyl-carrier-protein] C-acyltransferase (decarboxylating) (EC 2.3.1.41), encoded by WAU_RS15445 and WAU_RS15465.
- 12-methyl-3-oxo-tetra-decanoyl-ACP + H+ + NADPH <=> 12-methyl-3-hydroxy-tetra-decanoyl-ACP + NADP+ in the cytosol. 12-methyl-3-oxo-tetra-decanoyl-ACPNADP+ oxidoreductase (EC 1.1.1.100), encoded by WAU_RS15455 or WAU_RS21940.
- 12-methyl-3-hydroxy-tetra-decanoyl-ACP => 12-methyl-trans-tetra-dec-2-enoyl-ACP + H2O in the cytosol. 12-methyl-3-hydroxy-tetra-decanoyl-ACP hydro-lyase (EC 4.2.1.59), no gene assigned.
- 12-methyl-trans-tetra-dec-2-enoyl-ACP + H+ + NADH => 12-methyl-tetra-decanoyl-ACP + NAD+ in the cytosol. 12-methyl-trans-tetra-dec-2-enoyl-ACPNAD+ oxidoreductase (A-specific) (EC 1.3.1.9), encoded by WAU_RS14005.
- 12-methyl-tetra-decanoyl-ACP + H+ + Malonyl-[acyl-carrier protein] => 14-methyl-3-oxo-hexa-decanoyl-ACP + acyl carrier protein + CO2 in the cytosol. 12-methyl-tetra-decanoyl-ACPmalonyl-[acyl-carrier-protein] C-acyltransferase (decarboxylating) (EC 2.3.1.41), encoded by WAU_RS15445 and WAU_RS15465.
- 14-methyl-3-oxo-hexa-decanoyl-ACP + H+ + NADPH <=> 14-methyl-3-hydroxy-hexa-decanoyl-ACP + NADP+ in the cytosol. 14-methyl-3-oxo-hexa-decanoyl-ACPNADP+ oxidoreductase (EC 1.1.1.100), encoded by WAU_RS21940 or WAU_RS15455.
- 14-methyl-3-hydroxy-hexa-decanoyl-ACP => 14-methyl-trans-hexa-dec-2-enoyl-ACP + H2O in the cytosol. 14-methyl-3-hydroxy-hexa-decanoyl-ACP hydro-lyase (EC 4.2.1.59), no gene assigned.
- 14-methyl-trans-hexa-dec-2-enoyl-ACP + H+ + NADH => 14-methyl-hexa-decanoyl-ACP + NAD+ in the cytosol. 14-methyl-trans-hexa-dec-2-enoyl-ACPNAD+ oxidoreductase (A-specific) (EC 1.3.1.9), encoded by WAU_RS14005.
- 11-methyl-dodecanoyl-ACP + H+ + Malonyl-[acyl-carrier protein] => 13-methyl-3-oxo-tetra-decanoyl-ACP + acyl carrier protein + CO2 in the cytosol. 11-methyl-dodecanoyl-ACPmalonyl-[acyl-carrier-protein] C-acyltransferase (decarboxylating) (EC 2.3.1.41), encoded by WAU_RS15445 and WAU_RS15465.
- 13-methyl-3-oxo-tetra-decanoyl-ACP + H+ + NADPH <=> 13-methyl-3-hydroxy-tetra-decanoyl-ACP + NADP+ in the cytosol. 13-methyl-3-oxo-tetra-decanoyl-ACPNADP+ oxidoreductase (EC 1.1.1.100), encoded by WAU_RS15455 or WAU_RS21940.
- 13-methyl-3-hydroxy-tetra-decanoyl-ACP => 13-methyl-trans-tetra-dec-2-enoyl-ACP + H2O in the cytosol. 13-methyl-3-hydroxy-tetra-decanoyl-ACP hydro-lyase (EC 4.2.1.59), no gene assigned.
- 13-methyl-trans-tetra-dec-2-enoyl-ACP + H+ + NADH => 13-methyl-tetra-decanoyl-ACP + NAD+ in the cytosol. 13-methyl-trans-tetra-dec-2-enoyl-ACPNAD+ oxidoreductase (A-specific) (EC 1.3.1.9), encoded by WAU_RS14005.
- 13-methyl-tetra-decanoyl-ACP + H+ + Malonyl-[acyl-carrier protein] => 15-methyl-3-oxo-hexa-decanoyl-ACP + acyl carrier protein + CO2 in the cytosol. 13-methyl-tetra-decanoyl-ACPmalonyl-[acyl-carrier-protein] C-acyltransferase (decarboxylating) (EC 2.3.1.41), encoded by WAU_RS15445 and WAU_RS15465.
- 15-methyl-3-oxo-hexa-decanoyl-ACP + H+ + NADPH <=> 15-methyl-3-hydroxy-hexa-decanoyl-ACP + NADP+ in the cytosol. 15-methyl-3-oxo-hexa-decanoyl-ACPNADP+ oxidoreductase (EC 1.1.1.100), encoded by WAU_RS15455 or WAU_RS21940.
- 15-methyl-3-hydroxy-hexa-decanoyl-ACP => 15-methyl-trans-hexa-dec-2-enoyl-ACP + H2O in the cytosol. 15-methyl-3-hydroxy-hexa-decanoyl-ACP hydro-lyase (EC 4.2.1.59), no gene assigned.
- 15-methyl-trans-hexa-dec-2-enoyl-ACP + H+ + NADH => 15-methyl-hexa-decanoyl-ACP + NAD+ in the cytosol. 15-methyl-trans-hexa-dec-2-enoyl-ACPNAD+ oxidoreductase (A-specific) (EC 1.3.1.9), encoded by WAU_RS14005.
- 12-methyl-tridecanoyl-ACP + H+ + Malonyl-[acyl-carrier protein] => 14-methyl-3-oxo-pentadecanoyl-ACP + acyl carrier protein + CO2 in the cytosol. 12-methyl-tridecanoyl-ACPmalonyl-[acyl-carrier-protein] C-acyltransferase (decarboxylating) (EC 2.3.1.41), encoded by WAU_RS15445 and WAU_RS15465.
- 14-methyl-3-oxo-pentadecanoyl-ACP + H+ + NADPH <=> 14-methyl-3-hydroxy-pentadecanoyl-ACP + NADP+ in the cytosol. 14-methyl-3-oxo-pentadecanoyl-ACPNADP+ oxidoreductase (EC 1.1.1.100), encoded by WAU_RS21940 or WAU_RS15455.
- 2-methylpropionyl-ACP,isobutyryl-ACP + H+ + Malonyl-[acyl-carrier protein] => 4-methyl-3-oxo-pentanoyl-ACP + acyl carrier protein + CO2 in the cytosol. 2-methylpropionyl-ACPmalonyl-[acyl-carrier-protein] C-acyltransferase (decarboxylating) (EC 2.3.1.41), encoded by WAU_RS15465 and WAU_RS15445.
- 4-methyl-3-oxo-pentanoyl-ACP + H+ + NADPH <=> 4-methyl-3-hydroxy-pentanoyl-ACP + NADP+ in the cytosol. 4-methyl-3-oxo-pentanoyl-ACPNADP+ oxidoreductase (EC 1.1.1.100), encoded by WAU_RS15455 or WAU_RS21940.
- 3-methylbutanoyl-ACP,isovaleryl-ACP + H+ + Malonyl-[acyl-carrier protein] => 5-methyl-3-oxo-hexanoyl-ACP + acyl carrier protein + CO2 in the cytosol. 3-methylbutanoyl-ACPmalonyl-[acyl-carrier-protein] C-acyltransferase (decarboxylating) (EC 2.3.1.41), encoded by WAU_RS15465 and WAU_RS15445.
- 5-methyl-3-oxo-hexanoyl-ACP + H+ + NADPH <=> 5-methyl-3-hydroxy-hexanoyl-ACP + NADP+ in the cytosol. 5-methyl-3-oxo-hexanoyl-ACPNADP+ oxidoreductase (EC 1.1.1.100), encoded by WAU_RS15455 or WAU_RS21940.
- 5-methyl-3-hydroxy-hexanoyl-ACP => 5-methyl-trans-hex-2-enoyl-ACP + H2O in the cytosol. 5-methyl-3-hydroxy-hexanoyl-ACP hydro-lyase (EC 4.2.1.59), no gene assigned.
- 5-methyl-trans-hex-2-enoyl-ACP + H+ + NADH => 5-methyl-hexanoyl-ACP + NAD+ in the cytosol. 5-methyl-trans-hex-2-enoyl-ACPNAD+ oxidoreductase (A-specific) (EC 1.3.1.9), encoded by WAU_RS14005.
- 5-methyl-hexanoyl-ACP + H+ + Malonyl-[acyl-carrier protein] => 7-methyl-3-oxo-octanoyl-ACP + acyl carrier protein + CO2 in the cytosol. 5-methyl-hexanoyl-ACPmalonyl-[acyl-carrier-protein] C-acyltransferase (decarboxylating) (EC 2.3.1.41), encoded by WAU_RS15445 and WAU_RS15465.
- 7-methyl-3-oxo-octanoyl-ACP + H+ + NADPH <=> 7-methyl-3-hydroxy-octanoyl-ACP + NADP+ in the cytosol. 7-methyl-3-oxo-octanoyl-ACPNADP+ oxidoreductase (EC 1.1.1.100), encoded by WAU_RS21940 or WAU_RS15455.
- 7-methyl-3-hydroxy-octanoyl-ACP => 7-methyl-trans-oct-2-enoyl-ACP + H2O in the cytosol. 7-methyl-3-hydroxy-octanoyl-ACP hydro-lyase (EC 4.2.1.59), no gene assigned.
- 7-methyl-trans-oct-2-enoyl-ACP + H+ + NADH => 7-methyl-octanoyl-ACP + NAD+ in the cytosol. 7-methyl-trans-oct-2-enoyl-ACPNAD+ oxidoreductase (A-specific) (EC 1.3.1.9), encoded by WAU_RS14005.
- 7-methyl-octanoyl-ACP + H+ + Malonyl-[acyl-carrier protein] => 9-methyl-3-oxo-decanoyl-ACP + acyl carrier protein + CO2 in the cytosol. 7-methyl-octanoyl-ACPmalonyl-[acyl-carrier-protein] C-acyltransferase (decarboxylating) (EC 2.3.1.41), encoded by WAU_RS15465 and WAU_RS15445.
- 9-methyl-3-oxo-decanoyl-ACP + H+ + NADPH <=> 9-methyl-3-hydroxy-decanoyl-ACP + NADP+ in the cytosol. 9-methyl-3-oxo-decanoyl-ACPNADP+ oxidoreductase (EC 1.1.1.100), encoded by WAU_RS21940 or WAU_RS15455.
- 9-methyl-3-hydroxy-decanoyl-ACP => 9-methyl-trans-dec-2-enoyl-ACP + H2O in the cytosol. 9-methyl-3-hydroxy-decanoyl-ACP hydro-lyase (EC 4.2.1.59), no gene assigned.
- 9-methyl-trans-dec-2-enoyl-ACP + H+ + NADH => 9-methyl-decanoyl-ACP + NAD+ in the cytosol. 9-methyl-trans-dec-2-enoyl-ACPNAD+ oxidoreductase (A-specific) (EC 1.3.1.9), encoded by WAU_RS14005.
- 9-methyl-decanoyl-ACP + H+ + Malonyl-[acyl-carrier protein] => 11-methyl-3-oxo-dodecanoyl-ACP + acyl carrier protein + CO2 in the cytosol. 9-methyl-decanoyl-ACPmalonyl-[acyl-carrier-protein] C-acyltransferase (decarboxylating) (EC 2.3.1.41), encoded by WAU_RS15465 and WAU_RS15445.
- 11-methyl-3-oxo-dodecanoyl-ACP + H+ + NADPH <=> 11-methyl-3-hydroxy-dodecanoyl-ACP + NADP+ in the cytosol. 11-methyl-3-oxo-dodecanoyl-ACPNADP+ oxidoreductase (EC 1.1.1.100), encoded by WAU_RS15455 or WAU_RS21940.
- 11-methyl-3-hydroxy-dodecanoyl-ACP => 11-methyl-trans-dodec-2-enoyl-ACP + H2O in the cytosol. 11-methyl-3-hydroxy-dodecanoyl-ACP hydro-lyase (EC 4.2.1.59), no gene assigned.
- 11-methyl-trans-dodec-2-enoyl-ACP + H+ + NADH => 11-methyl-dodecanoyl-ACP + NAD+ in the cytosol. 11-methyl-trans-dodec-2-enoyl-ACPNAD+ oxidoreductase (A-specific) (EC 1.3.1.9), encoded by WAU_RS14005.
- 2-methylbutanoyl-ACP,2-methylbutyryl-ACP + H+ + Malonyl-[acyl-carrier protein] => 4-methyl-3-oxo-hexanoyl-ACP + acyl carrier protein + CO2 in the cytosol. 4-methyl-3-oxo-hexanoyl-ACPmalonyl-[acyl-carrier-protein] C-acyltransferase (decarboxylating) (EC 2.3.1.41), encoded by WAU_RS15465 and WAU_RS15445.
- 4-methyl-3-oxo-hexanoyl-ACP + H+ + NADPH <=> 4-methyl-3-hydroxy-hexanoyl-ACP + NADP+ in the cytosol. 4-methyl-3-oxo-hexanoyl-ACPNADP+ oxidoreductase (EC 1.1.1.100), encoded by WAU_RS15455 or WAU_RS21940.
- 4-methyl-3-hydroxy-hexanoyl-ACP => 4-methyl-trans-hex-2-enoyl-ACP + H2O in the cytosol. 4-methyl-3-hydroxy-hexanoyl-ACP hydro-lyase (EC 4.2.1.59), no gene assigned.
- 4-methyl-trans-hex-2-enoyl-ACP + H+ + NADH => 4-methyl-hexanoyl-ACP + NAD+ in the cytosol. 4-methyl-trans-hex-2-enoyl-ACPNAD+ oxidoreductase (A-specific) (EC 1.3.1.9), encoded by WAU_RS14005.
- 4-methyl-hexanoyl-ACP + H+ + Malonyl-[acyl-carrier protein] => 6-methyl-3-oxo-octanoyl-ACP + acyl carrier protein + CO2 in the cytosol. 4-methyl-hexanoyl-ACPmalonyl-[acyl-carrier-protein] C-acyltransferase (decarboxylating) (EC 2.3.1.41), encoded by WAU_RS15465 and WAU_RS15445.
- 6-methyl-3-oxo-octanoyl-ACP + H+ + NADPH <=> 6-methyl-3-hydroxy-octanoyl-ACP + NADP+ in the cytosol. 6-methyl-3-oxo-octanoyl-ACPNADP+ oxidoreductase (EC 1.1.1.100), encoded by WAU_RS15455 or WAU_RS21940.
- 6-methyl-3-hydroxy-octanoyl-ACP => 6-methyl-trans-oct-2-enoyl-ACP + H2O in the cytosol. 6-methyl-3-hydroxy-octanoyl-ACP hydro-lyase (EC 4.2.1.59), no gene assigned.
- 6-methyl-trans-oct-2-enoyl-ACP + H+ + NADH => 6-methyl-octanoyl-ACP + NAD+ in the cytosol. 6-methyl-trans-oct-2-enoyl-ACPNAD+ oxidoreductase (A-specific) (EC 1.3.1.9), encoded by WAU_RS14005.
- 6-methyl-octanoyl-ACP + H+ + Malonyl-[acyl-carrier protein] => 8-methyl-3-oxo-decanoyl-ACP + acyl carrier protein + CO2 in the cytosol. 6-methyl-octanoyl-ACPmalonyl-[acyl-carrier-protein] C-acyltransferase (decarboxylating) (EC 2.3.1.41), encoded by WAU_RS15445 and WAU_RS15465.
- 8-methyl-3-oxo-decanoyl-ACP + H+ + NADPH <=> 8-methyl-3-hydroxy-decanoyl-ACP + NADP+ in the cytosol. 8-methyl-3-oxo-decanoyl-ACPNADP+ oxidoreductase (EC 1.1.1.100), encoded by WAU_RS15455 or WAU_RS21940.
- 8-methyl-3-hydroxy-decanoyl-ACP => 8-methyl-trans-dec-2-enoyl-ACP + H2O in the cytosol. 8-methyl-3-hydroxy-decanoyl-ACP hydro-lyase (EC 4.2.1.59), no gene assigned.
- 8-methyl-trans-dec-2-enoyl-ACP + H+ + NADH => 8-methyl-decanoyl-ACP + NAD+ in the cytosol. 8-methyl-trans-dec-2-enoyl-ACPNAD+ oxidoreductase (A-specific) (EC 1.3.1.9), encoded by WAU_RS14005.
- 8-methyl-decanoyl-ACP + H+ + Malonyl-[acyl-carrier protein] => 10-methyl-3-oxo-dodecanoyl-ACP + acyl carrier protein + CO2 in the cytosol. 8-methyl-decanoyl-ACPmalonyl-[acyl-carrier-protein] C-acyltransferase (decarboxylating) (EC 2.3.1.41), encoded by WAU_RS15465 and WAU_RS15445.
- 10-methyl-3-oxo-dodecanoyl-ACP + H+ + NADPH <=> 10-methyl-3-hydroxy-dodecanoyl-ACP + NADP+ in the cytosol. 10-methyl-3-oxo-dodecanoyl-ACPNADP+ oxidoreductase (EC 1.1.1.100), encoded by WAU_RS21940 or WAU_RS15455.
- 10-methyl-3-hydroxy-dodecanoyl-ACP => 10-methyl-trans-dodec-2-enoyl-ACP + H2O in the cytosol. 10-methyl-3-hydroxy-dodecanoyl-ACP hydro-lyase (EC 4.2.1.59), no gene assigned.
- 10-methyl-trans-dodec-2-enoyl-ACP + H+ + NADH => 10-methyl-dodecanoyl-ACP + NAD+ in the cytosol. 10-methyl-trans-dodec-2-enoyl-ACPNAD+ oxidoreductase (A-specific) (EC 1.3.1.9), encoded by WAU_RS14005.
- 4-methyl-pentanoyl-ACP + H+ + Malonyl-[acyl-carrier protein] => 6-methyl-3-oxo-heptanoyl-ACP + acyl carrier protein + CO2 in the cytosol. 4-methyl-pentanoyl-ACPmalonyl-[acyl-carrier-protein] C-acyltransferase (decarboxylating) (EC 2.3.1.41), encoded by WAU_RS15465 and WAU_RS15445.
- 6-methyl-3-oxo-heptanoyl-ACP + H+ + NADPH <=> 6-methyl-3-hydroxy-heptanoyl-ACP + NADP+ in the cytosol. 6-methyl-3-oxo-heptanoyl-ACPNADP+ oxidoreductase (EC 1.1.1.100), encoded by WAU_RS21940 or WAU_RS15455.
- Butyryl-ACP (n-C4:0ACP) + H+ + Malonyl-[acyl-carrier protein] => 3-Oxohexanoyl-[acyl-carrier protein] + acyl carrier protein + CO2 in the cytosol. 3-oxoacyl-[acyl-carrier-protein] synthase (n-C6:0) (EC 2.3.1.41), encoded by (WAU_RS15465 and WAU_RS15445) or WAU_RS09400.
- 3-Oxohexanoyl-[acyl-carrier protein] + H+ + NADPH <=> (R)-3-Hydroxyhexanoyl-[acyl-carrier protein] + NADP+ in the cytosol. 3-oxoacyl-[acyl-carrier-protein] reductase (n-C6:0) (EC 1.1.1.100), encoded by WAU_RS21940 or WAU_RS15455.
- (R)-3-Hydroxyhexanoyl-[acyl-carrier protein] => H2O + trans-Hex-2-enoyl-[acyl-carrier protein] in the cytosol. 3-hydroxyacyl-[acyl-carrier-protein] dehydratase (n-C6:0) (EC 4.2.1.59), no gene assigned.
- H+ + NADH + trans-Hex-2-enoyl-[acyl-carrier protein] => Hexanoyl-ACP (n-C6:0ACP) + NAD+ in the cytosol. enoyl-[acyl-carrier-protein] reductase (NADH) (n-C6:0) (EC 1.3.1.9), encoded by WAU_RS14005.
- H+ + Hexanoyl-ACP (n-C6:0ACP) + Malonyl-[acyl-carrier protein] => 3-Oxooctanoyl-[acyl-carrier protein] + acyl carrier protein + CO2 in the cytosol. 3-oxoacyl-[acyl-carrier-protein] synthase (n-C8:0) (EC 2.3.1.41), encoded by (WAU_RS15445 and WAU_RS15465) or WAU_RS09400.
- 3-Oxooctanoyl-[acyl-carrier protein] + H+ + NADPH <=> (R)-3-Hydroxyoctanoyl-[acyl-carrier protein] + NADP+ in the cytosol. 3-oxoacyl-[acyl-carrier-protein] reductase (n-C8:0) (EC 1.1.1.100), encoded by WAU_RS15455 or WAU_RS21940.
- (R)-3-Hydroxyoctanoyl-[acyl-carrier protein] => H2O + trans-Oct-2-enoyl-[acyl-carrier protein] in the cytosol. 3-hydroxyacyl-[acyl-carrier-protein] dehydratase (n-C8:0) (EC 4.2.1.59), no gene assigned.
- H+ + NADH + trans-Oct-2-enoyl-[acyl-carrier protein] => NAD+ + Octanoyl-ACP (n-C8:0ACP) in the cytosol. enoyl-[acyl-carrier-protein] reductase (NADH) (n-C8:0) (EC 1.3.1.9), encoded by WAU_RS14005.
- 6-methyl-heptanoyl-ACP + H+ + Malonyl-[acyl-carrier protein] => 8-methyl-3-oxo-nonanoyl-ACP + acyl carrier protein + CO2 in the cytosol. 6-methyl-heptanoyl-ACPmalonyl-[acyl-carrier-protein] C-acyltransferase (decarboxylating) (EC 2.3.1.41), encoded by WAU_RS15465 and WAU_RS15445.
- 8-methyl-3-oxo-nonanoyl-ACP + H+ + NADPH <=> 8-methyl-3-hydroxy-nonanoyl-ACP + NADP+ in the cytosol. 8-methyl-3-oxo-nonanoyl-ACPNADP+ oxidoreductase (EC 1.1.1.100), encoded by WAU_RS21940 or WAU_RS15455.
- 8-methyl-nonanoyl-ACP + H+ + Malonyl-[acyl-carrier protein] => 10-methyl-3-oxo-undecanoyl-ACP + acyl carrier protein + CO2 in the cytosol. 8-methyl-nonanoyl-ACPmalonyl-[acyl-carrier-protein] C-acyltransferase (decarboxylating) (EC 2.3.1.41), encoded by WAU_RS15465 and WAU_RS15445.
- 10-methyl-3-oxo-undecanoyl-ACP + H+ + NADPH <=> 10-methyl-3-hydroxy-undecanoyl-ACP + NADP+ in the cytosol. 10-methyl-3-oxo-undecanoyl-ACPNADP+ oxidoreductase (EC 1.1.1.100), encoded by WAU_RS15455 or WAU_RS21940.
- Acetyl-ACP + H+ + Malonyl-[acyl-carrier protein] => acyl carrier protein + Acetoacetyl-ACP + CO2 in the cytosol. beta-ketoacyl-ACP synthase (EC 2.3.1.41), encoded by (WAU_RS15465 and WAU_RS15445) or WAU_RS09400.
- Acetoacetyl-ACP + H+ + NADPH <=> (3R)-3-Hydroxyacyl-[acyl-carrier protein] + NADP+ in the cytosol. 3-oxoacyl-[acyl-carrier-protein] reductase (n-C4:0) (EC 1.1.1.100), encoded by WAU_RS21940 or WAU_RS15455.
- (3R)-3-Hydroxyacyl-[acyl-carrier protein] => But-2-enoyl-[acyl-carrier protein] + H2O in the cytosol. 3-hydroxyacyl-[acyl-carrier-protein] dehydratase (n-C4:0) (EC 4.2.1.59), no gene assigned.
- But-2-enoyl-[acyl-carrier protein] + H+ + NADH => Butyryl-ACP (n-C4:0ACP) + NAD+ in the cytosol. enoyl-[acyl-carrier-protein] reductase (NADH) (n-C4:0) (EC 1.3.1.9), encoded by WAU_RS14005.
- 12-methyl-trans-tridec-2-enoyl-ACP + H+ + NADH => 12-methyl-tridecanoyl-ACP + NAD+ in the cytosol. 12-methyl-trans-tridec-2-enoyl-ACPNAD+ oxidoreductase (A-specific) (EC 1.3.1.9), encoded by WAU_RS14005.
- 14-methyl-trans-pentadec-2-enoyl-ACP + H+ + NADH => 14-methyl-pentadecanoyl-ACP + NAD+ in the cytosol. 14-methyl-trans-pentadec-2-enoyl-ACPNAD+ oxidoreductase (A-specific) (EC 1.3.1.9), encoded by WAU_RS14005.
- 4-methyl-trans-pent-2-enoyl-ACP + H+ + NADH => 4-methyl-pentanoyl-ACP + NAD+ in the cytosol. 4-methyl-trans-pent-2-enoyl-ACPNAD+ oxidoreductase (A-specific) (EC 1.3.1.9), encoded by WAU_RS14005.
- 6-methyl-trans-hept-2-enoyl-ACP + H+ + NADH => 6-methyl-heptanoyl-ACP + NAD+ in the cytosol. 6-methyl-trans-hept-2-enoyl-ACPNAD+ oxidoreductase (A-specific) (EC 1.3.1.9), encoded by WAU_RS14005.
- 8-methyl-trans-non-2-enoyl-ACP + H+ + NADH => 8-methyl-nonanoyl-ACP + NAD+ in the cytosol. 8-methyl-trans-non-2-enoyl-ACPNAD+ oxidoreductase (A-specific) (EC 1.3.1.9), encoded by WAU_RS14005.
- 2-Methylprop-2-enoyl-CoA + H2O => (S)-3-Hydroxyisobutyryl-CoA in the cytosol. 3-hydroxyacyl-CoA dehydratase (3-hydroxyisobutyryl-CoA) (EC 4.2.1.17), encoded by WP_001059070.1 or WAU_RS09320 or WAU_RS01285.
- (R)-3-hydroxybutanoyl-CoA(4-) <=> crotonoyl-CoA(4-) + H2O in the cytosol. 3-hydroxyacyl-CoA ((R)-3-hydroxybutanoyl-CoA) (EC 4.2.1.55), encoded by WAU_RS23190 or WAU_RS21950.
- (S)-3-hydroxybutanoyl-CoA(4-) <=> crotonoyl-CoA(4-) + H2O in the cytosol. 3-hydroxyacyl-CoA dehydratase (3-hydroxybutanoyl-CoA) (EC 4.2.1.17), encoded by WP_001059070.1 or WAU_RS01285 or WAU_RS09320.
- 2-methylcrotonoyl-CoA(4-) + H2O <=> (2S,3S)-3-hydroxy-2-methylbutanoyl-CoA(4-) in the cytosol. 2-Methylprop-2-enoyl-CoA (2-Methylbut-2-enoyl-CoA) (EC 4.2.1.17), encoded by WP_001059070.1 or WAU_RS01285 or WAU_RS09320.
- (2S,3S)-3-hydroxy-2-methylbutanoyl-CoA(4-) + NAD+ <=> 2-methylacetoacetyl-CoA(4-) + H+ + NADH in the cytosol. 3-hydroxyacyl-CoA dehydrogenase (2-Methylacetoacetyl-CoA) (EC 1.1.1.35), encoded by (unknown gene and (WAU_RS09320 or WAU_RS01285)) or (WAU_RS01285 or WAU_RS09320).
- ATP + CoA + tetradecanoate (n-C14:0) => AMP + Diphosphate + Tetradecanoyl-CoA (n-C14:0CoA) in the cytosol. Fatty-Acid- Coenzyme A Ligase (Tetradecanoate) (EC 6.2.1.3), encoded by WAU_RS12010 or WP_001295492.1.
- ATP + CoA + Hexadecanoate (n-C16:0) => AMP + Palmitoyl-CoA (n-C16:0CoA) + Diphosphate in the cytosol. C160 Fatty Acid Activation (EC 6.2.1.3), encoded by WAU_RS12010 or WP_001295492.1.
- ATP + CoA + Hexadecenoate (n-C16:1) <=> AMP + Hexadecenoyl-CoA (n-C16:1CoA) + Diphosphate in the cytosol. Fatty-Acid- Coenzyme A Ligase (Hexadecenoate), encoded by WAU_RS12010 or WP_001295492.1.
- ATP + CoA + octadecanoate (n-C18:0) => AMP + Diphosphate + Stearoyl-CoA (n-C18:0CoA) in the cytosol. C180 Fatty Acid Activation (EC 6.2.1.3), encoded by WP_001295492.1 or WAU_RS12010.
- ATP + CoA + octadecenoate (n-C18:1) => AMP + Octadecenoyl-CoA (n-C18:1CoA) + Diphosphate in the cytosol. C181 Fatty Acid Activation (EC 6.2.1.3), encoded by WP_001295492.1 or WAU_RS12010.
- ATP + CoA + Fatty acid (Anteiso-C15:0) <=> fa4coa,Anteiso-C15:0 CoA Anteisopentadecanoyl-CoA + AMP + Diphosphate in the cytosol. fatty-acid--CoA ligase (ANTEISO15) (EC 6.2.1.3), encoded by WP_001295492.1 or WAU_RS12010.
- ATP + CoA + Fatty acid (Anteiso-C17:0) <=> fa12coa,Anteiso-C17:0 CoA Anteisoheptadecanoyl-CoA + AMP + Diphosphate in the cytosol. fatty-acid--CoA ligase (ANTEISO17) (EC 6.2.1.3), encoded by WAU_RS12010 or WP_001295492.1.
- ATP + CoA + Fatty acid (Iso-C14:0) <=> AMP + fa1coa,Iso-C14:0 CoA Isotetradecanoyl-CoA + Diphosphate in the cytosol. fatty-acid--CoA ligase (ISO14) (EC 6.2.1.3), encoded by WP_001295492.1 or WAU_RS12010.
- ATP + CoA + Fatty acid (Iso-C15:0) <=> AMP + fa3coa,Iso-C15:0 CoA Isopentadecanoyl-CoA + Diphosphate in the cytosol. fatty-acid--CoA ligase (ISO15) (EC 6.2.1.3), encoded by WAU_RS12010 or WP_001295492.1.
- ATP + CoA + Fatty acid (iso-C16:0) <=> AMP + fa6coa,Iso-C16:0 CoA Isohexadecanoyl-CoA + Diphosphate in the cytosol. fatty-acid--CoA ligase (ISO16) (EC 6.2.1.3), encoded by WAU_RS12010 or WP_001295492.1.
- ATP + CoA + Fatty acid (Iso-C17:0) <=> AMP + fa11coa, Iso-C17:0 CoA Isoheptadecanoyl-CoA + Diphosphate in the cytosol. fatty-acid--CoA ligase (ISO17) (EC 6.2.1.3), encoded by WP_001295492.1 or WAU_RS12010.
- Acetoacetyl-CoA + H+ + NADH <=> (S)-3-hydroxybutanoyl-CoA(4-) + NAD+ in the cytosol. 3-hydroxyacyl-CoA dehydrogenase (acetoacetyl-CoA) (EC 1.1.1.35), encoded by (unknown gene and (WAU_RS09320 or WAU_RS01285)) or (WAU_RS09320 or WAU_RS01285).
- 3-Oxohexanoyl-CoA + H+ + NADH <=> (S)-3-Hydroxyhexanoyl-CoA + NAD+ in the cytosol. 3-hydroxyacyl-CoA dehydrogenase (3-oxohexanoyl-CoA) (EC 1.1.1.35), encoded by ((WAU_RS09320 or WAU_RS01285) and unknown gene) or (WAU_RS01285 or WAU_RS09320).
- 3-Oxooctanoyl-CoA + H+ + NADH <=> (S)-3-Hydroxyoctanoyl-CoA + NAD+ in the cytosol. 3-hydroxyacyl-CoA dehydrogenase (3-oxooctanoyl-CoA) (EC 1.1.1.35), encoded by ((WAU_RS09320 or WAU_RS01285) and unknown gene) or (WAU_RS09320 or WAU_RS01285).
- (S)-3-Hydroxyoctanoyl-CoA <=> H2O + trans-Oct-2-enoyl-CoA in the cytosol. 3-hydroxyacyl-CoA dehydratase (3-hydroxyoctanoyl-CoA) (EC 4.2.1.17), encoded by WAU_RS09320 or WAU_RS01285 or WP_001059070.1.
- 3-Oxodecanoyl-CoA + H+ + NADH <=> (S)-3-Hydroxydecanoyl-CoA + NAD+ in the cytosol. 3-hydroxyacyl-CoA dehydrogenase (3-oxodecanoyl-CoA) (EC 1.1.1.35), encoded by ((WAU_RS01285 or WAU_RS09320) and unknown gene) or (WAU_RS09320 or WAU_RS01285).
- (S)-3-Hydroxydecanoyl-CoA <=> trans-Dec-2-enoyl-CoA + H2O in the cytosol. 3-hydroxyacyl-CoA dehydratase (3-hydroxydecanoyl-CoA) (EC 4.2.1.17), encoded by WP_001059070.1 or WAU_RS09320 or WAU_RS01285.
- 3-Oxododecanoyl-CoA + H+ + NADH <=> (S)-3-Hydroxydodecanoyl-CoA + NAD+ in the cytosol. 3-hydroxyacyl-CoA dehydrogenase (3-oxododecanoyl-CoA) (EC 1.1.1.35), encoded by (unknown gene and (WAU_RS01285 or WAU_RS09320)) or (WAU_RS01285 or WAU_RS09320).
- (S)-3-Hydroxydodecanoyl-CoA <=> trans-Dodec-2-enoyl-CoA + H2O in the cytosol. 3-hydroxyacyl-CoA dehydratase (3-hydroxydodecanoyl-CoA) (EC 4.2.1.17), encoded by WP_001059070.1 or WAU_RS01285 or WAU_RS09320.
- 3-Oxotetradecanoyl-CoA + H+ + NADH <=> (S)-3-Hydroxytetradecanoyl-CoA + NAD+ in the cytosol. 3-hydroxyacyl-CoA dehydrogenase (3-oxotetradecanoyl-CoA) (EC 1.1.1.35), encoded by ((WAU_RS01285 or WAU_RS09320) and unknown gene) or (WAU_RS09320 or WAU_RS01285).
- (S)-3-Hydroxytetradecanoyl-CoA <=> H2O + trans-Tetradec-2-enoyl-CoA in the cytosol. 3-hydroxyacyl-CoA dehydratase (3-hydroxytetradecanoyl-CoA) (EC 4.2.1.17), encoded by WP_001059070.1 or WAU_RS01285 or WAU_RS09320.
- 3-oxopalmitoyl-CoA(4-) + H+ + NADH <=> (S)-3-Hydroxyhexadecanoyl-CoA + NAD+ in the cytosol. 3-hydroxyacyl-CoA dehydrogenase (3-oxohexadecanoyl-CoA) (EC 1.1.1.35), encoded by (unknown gene and (WAU_RS01285 or WAU_RS09320)) or (WAU_RS09320 or WAU_RS01285).
- (S)-3-Hydroxyhexadecanoyl-CoA <=> H2O + trans-Hexadec-2-enoyl-CoA in the cytosol. 3-hydroxyacyl-CoA dehydratase (3-hydroxyhexadecanoyl-CoA) (EC 4.2.1.17), encoded by WP_001059070.1 or WAU_RS09320 or WAU_RS01285.
- (3S)-3-Hydroxyadipyl-CoA + NAD+ => H+ + NADH + 3-Oxoadipyl-CoA in the cytosol. 3-hydroxyadipyl-CoA dehydrogenase (NADH) (EC 1.1.1.35), encoded by (unknown gene and (WAU_RS09320 or WAU_RS01285)) or (WAU_RS09320 or WAU_RS01285).
- docosanoylcoa + H2O <=> CoA + Behenic acid + H+ in the cytosol. Palmitoyl Coenzyme A Hydrolase, encoded by WAU_RS18905 or WAU_RS10220.
- H2O + tetracosanoyl-CoA (n-C24:0CoA) <=> CoA + H+ + lignocerate in the cytosol. Palmitoyl Coenzyme A Hydrolase (EC 3.1.2.2), encoded by WAU_RS10220 or WAU_RS18905.
- H2O + nervonyl coenzyme A <=> CoA + H+ + nervonate in the cytosol. RE3237, encoded by WAU_RS10220 or WAU_RS18905.
- 11-cis-eicosenoyl-CoA + H2O <=> Eicosenoic acid + CoA + H+ in the cytosol. RE3238, encoded by WAU_RS18905 or WAU_RS10220.
- cis-13-docosenoyl-CoA + H2O <=> CoA + docosenoic acid (C22:1) + H+ in the cytosol. RE3239, encoded by WAU_RS10220 or WAU_RS18905.